One subsystem of iRJ1321_auto (svooss/iSO1949_N_oceanica-GEM), a genome-scale metabolic model of an organism or community that the file does not name: 19 reactions and 22 genes.

1. trans-Dec-2-enoyl-CoA reductase, EC 1.3.1.38
   H+ + Reduced nicotinamide adenine dinucleotide phosphate + (2E)-Decenoyl-CoA -> NADP+ + decanoyl-CoA  (mitochondrion)
   Genes: Naga_100172g8

2. Decanoyl-CoA:acetyl-CoA C-acyltransferase, EC 2.3.1.16
   Acetyl coenzyme A + decanoyl-CoA -> CoA + 3-Oxododecanoyl-CoA  (mitochondrion)
   Genes: Naga_100022g39 or Naga_100076g17 or Naga_101811g1 or Naga_102303g1 or Naga_102381g1 or Naga_102524g1 or Naga_102909g1 or Naga_103117g1 or Naga_100466g3

3. (S)-3-hydroxydodecanoyl-CoA:NAD+ oxidoreductase, EC 1.1.1.35
   H+ + Reduced nicotinamide adenine dinucleotide + 3-Oxododecanoyl-CoA <-> NAD+ + (S)-3-Hydroxydodecanoyl-CoA  (mitochondrion)
   Genes: Naga_100268g10 or Naga_100078g17 or Naga_100116g18 or Naga_100713g1 or Naga_100466g3

4. (S)-3-Hydroxydodecanoyl-CoA hydro-lyase, EC 4.2.1.17
   (S)-3-Hydroxydodecanoyl-CoA <-> H2O + trans-Dodec-2-enoyl-CoA  (mitochondrion)
   Genes: Naga_100006g32 or Naga_100006g36 or Naga_100001g38 or Naga_100268g10 or Naga_100196g7 or Naga_100113g7 or Naga_100034g21 or Naga_100220g12 or Naga_100466g3

5. trans-Dodec-2-enoyl-CoA reductase, EC 1.3.1.38
   H+ + Reduced nicotinamide adenine dinucleotide phosphate + trans-Dodec-2-enoyl-CoA -> NADP+ + Dodecanoyl-CoA (n-C12:0CoA)  (mitochondrion)
   Genes: Naga_100172g8

6. Lauroyl-CoA:acetyl-CoA C-acyltransferase, EC 2.3.1.16
   Acetyl coenzyme A + Dodecanoyl-CoA (n-C12:0CoA) -> CoA + 3-Oxotetradecanoyl-CoA  (mitochondrion)
   Genes: Naga_100022g39 or Naga_100076g17 or Naga_101811g1 or Naga_102303g1 or Naga_102381g1 or Naga_102524g1 or Naga_102909g1 or Naga_103117g1 or Naga_100466g3

7. (S)-3-Hydroxytetradecanoyl-CoA:NAD+ oxidoreductase, EC 1.1.1.35
   H+ + Reduced nicotinamide adenine dinucleotide + 3-Oxotetradecanoyl-CoA <-> NAD+ + (S)-3-Hydroxytetradecanoyl-CoA  (mitochondrion)
   Genes: Naga_100268g10 or Naga_100078g17 or Naga_100116g18 or Naga_100713g1 or Naga_100466g3

8. (S)-3-Hydroxytetradecanoyl-CoA hydro-lyase, EC 4.2.1.17
   (S)-3-Hydroxytetradecanoyl-CoA <-> H2O + trans-Tetradec-2-enoyl-CoA  (mitochondrion)
   Genes: Naga_100006g32 or Naga_100006g36 or Naga_100001g38 or Naga_100268g10 or Naga_100196g7 or Naga_100113g7 or Naga_100034g21 or Naga_100220g12 or Naga_100466g3

9. trans-Tetradec-2-enoyl-CoA reductase, EC 1.3.1.38
   H+ + Reduced nicotinamide adenine dinucleotide phosphate + trans-Tetradec-2-enoyl-CoA -> NADP+ + myristoyl-CoA  (mitochondrion)
   Genes: Naga_100172g8

10. myristoyl-CoA:acetylCoA C-myristoyltransferase, EC 2.3.1.16
   Acetyl coenzyme A + myristoyl-CoA -> CoA + 3-Oxohexadecanoyl-CoA  (mitochondrion)
   Genes: Naga_100022g39 or Naga_100076g17 or Naga_101811g1 or Naga_102303g1 or Naga_102381g1 or Naga_102524g1 or Naga_102909g1 or Naga_103117g1 or Naga_100466g3

11. (S)-3-Hydroxyhexadecanoyl-CoA:NAD+ oxidoreductase, EC 1.1.1.35
   H+ + Reduced nicotinamide adenine dinucleotide + 3-Oxohexadecanoyl-CoA <-> NAD+ + (S)-3-Hydroxyhexadecanoyl-CoA  (mitochondrion)
   Genes: Naga_100268g10 or Naga_100078g17 or Naga_100116g18 or Naga_100713g1 or Naga_100466g3

12. (S)-3-Hydroxyhexadecanoyl-CoA hydro-lyase, EC 4.2.1.17
   (S)-3-Hydroxyhexadecanoyl-CoA <-> H2O + hexadecenoyl-CoA  (mitochondrion)
   Genes: Naga_100006g32 or Naga_100006g36 or Naga_100001g38 or Naga_100268g10 or Naga_100196g7 or Naga_100113g7 or Naga_100034g21 or Naga_100220g12 or Naga_100466g3

13. hexadecanoyl-CoA:NADP+ trans-2-oxidoreductase;, EC 1.3.1.38
   H+ + Reduced nicotinamide adenine dinucleotide phosphate + hexadecenoyl-CoA -> NADP+ + Hexadecanoyl-CoA  (mitochondrion)
   Genes: Naga_100172g8

14. (S)-Hydroxyhexanoyl-CoA hydro-lyase, EC 4.2.1.17
   (S)-Hydroxyhexanoyl-CoA <-> H2O + trans-Hex-2-enoyl-CoA  (mitochondrion)
   Genes: Naga_100009g108

15. trans-Hex-2-enoyl-CoA reductase, EC 1.3.1.38
   H+ + Reduced nicotinamide adenine dinucleotide phosphate + trans-Hex-2-enoyl-CoA -> NADP+ + Hexanoyl-CoA (n-C6:0CoA)  (mitochondrion)
   Genes: Naga_100172g8

16. Hexanoyl-CoA:acetyl-CoA C-acyltransferase, EC 2.3.1.16
   Acetyl coenzyme A + Hexanoyl-CoA (n-C6:0CoA) -> CoA + 3-Oxooctanoyl-CoA  (mitochondrion)
   Genes: Naga_100022g39 or Naga_100076g17 or Naga_101811g1 or Naga_102303g1 or Naga_102381g1 or Naga_102524g1 or Naga_102909g1 or Naga_103117g1 or Naga_100466g3

17. (S)-hydroxyoctanoyl-CoA:NAD+ oxidoreductase, EC 1.1.1.35
   H+ + Reduced nicotinamide adenine dinucleotide + 3-Oxooctanoyl-CoA <-> NAD+ + (S)-3-Hydroxyoctanoyl-CoA  (mitochondrion)
   Genes: Naga_100268g10 or Naga_100078g17 or Naga_100116g18 or Naga_100713g1 or Naga_100466g3

18. (S)-Hydroxyoctanoyl-CoA hydro-lyase, EC 4.2.1.17
   (S)-3-Hydroxyoctanoyl-CoA <-> H2O + trans-oct-2-enoyl-CoA  (mitochondrion)
   Genes: Naga_100006g32 or Naga_100006g36 or Naga_100001g38 or Naga_100268g10 or Naga_100196g7 or Naga_100113g7 or Naga_100034g21 or Naga_100220g12 or Naga_100466g3

19. trans-Oct-2-enoyl-CoA reductase, EC 1.3.1.38
   H+ + Reduced nicotinamide adenine dinucleotide phosphate + trans-oct-2-enoyl-CoA -> NADP+ + Octanoyl-CoA  (mitochondrion)
   Genes: Naga_100172g8

Subsystem: Lipid Metabolism: Fatty acid elongation in mitochondria